# Cardiolipin Biosynthesis CL(i-12:0/i-12:0/15:0/15:0) (SMP0431013)

Organism: Mus musculus
Category: Metabolite Pathway / Metabolic

## Summary
Cardiolipin (CL) is an important component of the inner mitochondrial membrane where it constitutes about 20% of the total lipid composition. It is essential for the optimal function of numerous enzymes that are involved in mitochondrial energy metabolism (Wikipedia). Cardiolipin biosynthesis occurs mainly in the mitochondria, but there also exists an alternative synthesis route for CDP-diacylglycerol that takes place in the endoplasmic reticulum. This second route may supplement this pathway. All membrane-localized enzymes are coloured dark green in the image. First, dihydroxyacetone phosphate (or glycerone phosphate) from glycolysis is used by the cytosolic enzyme glycerol-3-phosphate dehydrogenase [NAD(+)] to synthesize sn-glycerol 3-phosphate. Second, the mitochondrial outer membrane enzyme glycerol-3-phosphate acyltransferase esterifies an acyl-group to the sn-1 position of sn-glycerol 3-phosphate to form 1-acyl-sn-glycerol 3-phosphate (lysophosphatidic acid or LPA). Third, the enzyme 1-acyl-sn-glycerol-3-phosphate acyltransferase converts LPA into phosphatidic acid (PA or 1,2-diacyl-sn-glycerol 3-phosphate) by esterifying an acyl-group to the sn-2 position of the glycerol backbone. PA is then transferred to the inner mitochondrial membrane to continue cardiolipin synthesis. Fourth, magnesium-dependent phosphatidate cytidylyltransferase catalyzes the conversion of PA into CDP-diacylglycerol. Fifth, CDP-diacylglycerol--glycerol-3-phosphate 3-phosphatidyltransferase synthesizes phosphatidylglycerophosphate (PGP). Sixth, phosphatidylglycerophosphatase and protein-tyrosine phosphatase dephosphorylates PGP to form phosphatidylglycerol (PG). Last, cardiolipin synthase catalyzes the synthesis of cardiolipin by transferring a phosphatidyl group from a second CDP-diacylglycerol to PG. It requires a divalent metal cation cofactor.

## Reactions among these elements
1. Dihydroxyacetone phosphate + NADH => Glycerol 3-phosphate + NAD; catalyst: Glycerol-3-phosphate dehydrogenase [NAD(+)], cytoplasmic (Gpd1)
2. Isododecanoyl-CoA + Glycerol 3-phosphate => Coenzyme A + LysoPA(i-12:0/0:0); catalyst: Glycerol-3-phosphate acyltransferase
3. LysoPA(i-12:0/0:0) + Isododecanoyl-CoA => PA(i-12:0/i-12:0) + Coenzyme A; catalyst: 1-Acyl-sn-glycerol-3-phosphate acyltransferase epsilon
4. Cytidine triphosphate + PA(i-12:0/i-12:0) => Pyrophosphate + CDP-DG(i-12:0/i-12:0); catalyst: Phosphatidate cytidylyltransferase 2
5. CDP-DG(i-12:0/i-12:0) + Glycerol 3-phosphate => PGP(i-12:0/i-12:0) + Cytidine monophosphate; catalyst: CDP-diacylglycerol--glycerol-3-phosphate 3-phosphatidyltransferase, mitochondrial

## Proteins
Glycerol-3-phosphate dehydrogenase [NAD(+)], cytoplasmic (Gpd1, P13707); Glycerol-3-phosphate dehydrogenase [NAD(+)], cytoplasmic (Gpd1, Q5DTS5); 1-Acyl-sn-glycerol-3-phosphate acyltransferase epsilon (Agpat5, Q9D1E8); 1-acyl-sn-glycerol-3-phosphate acyltransferase epsilon (Agpat5, Q8CGN6); Phosphatidate cytidylyltransferase 2 (Cds2, Q99L43); Phosphatidate cytidylyltransferase 2 (Cds2, Q6NSU1); CDP-diacylglycerol--glycerol-3-phosphate 3-phosphatidyltransferase, mitochondrial (Pgs1, Q8BHF7); CDP-diacylglycerol--glycerol-3-phosphate 3-phosphatidyltransferase, mitochondrial (Pgs1, Q8R4R7); Phosphatidylglycerophosphatase and protein-tyrosine phosphatase 1 (Ptpmt1, Q66GT5); Phosphatidylglycerophosphatase and protein-tyrosine phosphatase 1 (Ptpmt1, Q9D622); Glycerol-3-phosphate acyltransferase; Cardiolipin synthase

## Genes in the diagram
Gpam, Crls1

## Metabolites
CDP-DG(15:0/15:0); CDP-DG(i-12:0/i-12:0); Coenzyme A; Cytidine monophosphate; Cytidine triphosphate; Dihydroxyacetone phosphate; Glycerol 3-phosphate; Hydrogen Ion; Isododecanoyl-CoA; LysoPA(i-12:0/0:0); NAD; NADH; PA(i-12:0/i-12:0); PG(16:0/16:0); PGP(i-12:0/i-12:0); Phosphate; Pyrophosphate; Water

## References
PMID 3027100, PMID 3755721, PMID 3015943, PMID 1721057, PMID 16682971, PMID 16141072